742766.3 (emmamglass/ProbioticsAndWomensHealth): Lipoic acid metabolism
Organism: Dysgonomonas gadei ATCC BAA-286
3 reactions and 4 genes.
The model file names no subsystems; reactions are grouped by the subsystem or pathway that their identifiers have in BiGG, VMH, KEGG or MetaCyc, so a group may be only a fragment of its pathway.
Gene identifiers with a prefix, such as bdo:EL88_08185, appear to be sequence matches in KEGG and can belong to other species.

reaction | equation | compartment | EC | gene rule | PMID
octanoyl-[acp]:protein N6-octanoyltransferase | Apoprotein + Octanoyl-ACP <=> Protein N6-(octanoyl)lysine + ACP + H+ | cytosol | 2.3.1.181 | bdo:EL88_08185 or pdi:BDI_0529 or pgi:PG_1343 | -
ATP:lipoate adenylyltransferase | (R)-Lipoic acid + ATP => PPi + Lipoyl-AMP | cytosol | 2.7.7.63 | dys:G7050_00550 | -
rxn07585 | Lipoyl-AMP + Apoprotein <=> Protein N6-(lipoyl)lysine + AMP + 2 H+ | cytosol | 2.7.7.63 | dys:G7050_00550 | -

Genes: bdo:EL88_08185, pdi:BDI_0529, pgi:PG_1343, dys:G7050_00550